Methylglyoxal Metabolism in Anaeromyxobacter dehalogenans
Subsystem of Anaeromyxobacter_dehalogenans_2CP-C_SEED_model (yw595/SEED), a genome-scale metabolic model of Anaeromyxobacter dehalogenans. It holds 3 reactions and 3 genes.

reaction | equation | compartment | EC | gene rule | PMID
rxn01834: (R)-S-Lactoylglutathione methylglyoxal-lyase (isomerizing) | (R)-S-Lactoylglutathione <=> GSH + 2-Oxopropanal | cytosol | 4.4.1.5 | peg.2103 | -
rxn01274: S-(2-Hydroxyacyl)glutathione hydrolase | H2O + (R)-S-Lactoylglutathione => GSH + H+ + D-Lactate | cytosol | 3.1.2.6 | peg.1977 | -
rxn00748: Glycerone-phosphate phospho-lyase | Glycerone-phosphate => Phosphate + H+ + 2-Oxopropanal | cytosol | 4.2.3.3 | peg.1236 | -